Aedes_orthofinder_Recon3D (natJimenez/eukaryo_methods): Transport, extracellular (part 1 of 4)
Organism: Homo sapiens
724 reactions and 80 genes.
The model file names no subsystems; reactions are grouped by the subsystem or pathway that their identifiers have in BiGG, VMH, KEGG or MetaCyc, so a group may be only a fragment of its pathway.

1. 3,4-Dihydroxy-L-phenylalanine transport
   3,4-Dihydroxy-L-phenylalanine [extracellular space] ⇌ 3,4-Dihydroxy-L-phenylalanine [cytosol]
   Genes: 5578372

2. Acetylcholine Secretion via Secretory Vesicle (ATP Driven)
   Acetylcholine [cytosol] + ATP [cytosol] + H2O [cytosol] → Acetylcholine [extracellular space] + ADP [cytosol] + H+ [cytosol] + Phosphate [cytosol]
   Genes: 5573369

3. Adenosine transport (Na/Adn cotransport)
   Adenosine [extracellular space] + Sodium [extracellular space] → Adenosine [cytosol] + Sodium [cytosol]
   Genes: 5565228

4. Adenosine facilated transport in cytosol
   Adenosine [extracellular space] ⇌ Adenosine [cytosol]
   Genes: 5572900

5. Glucuronidated compound transport
   Etiocholan-3alpha-ol-17-one 3-glucuronide [cytosol] + ATP [cytosol] + H2O [cytosol] → ADP [cytosol] + Etiocholan-3alpha-ol-17-one 3-glucuronide [extracellular space] + H+ [cytosol] + Phosphate [cytosol]
   Genes: 5565387

6. Glucuronidated compound transport
   Androsterone glucuronide [cytosol] + ATP [cytosol] + H2O [cytosol] → ADP [cytosol] + Androsterone glucuronide [extracellular space] + H+ [cytosol] + Phosphate [cytosol]
   Genes: 5565387

7. Bilirubin monoglucuronide transport MDR
   ATP [cytosol] + Bilirubin monoglucuronide [cytosol] + H2O [cytosol] → ADP [cytosol] + Bilirubin monoglucuronide [extracellular space] + H+ [cytosol] + Phosphate [cytosol]
   Genes: 5565387

8. B-Alanine Secretion via Secretory Vesicle (ATP Driven)
   Beta-Alanine [cytosol] + ATP [cytosol] + H2O [cytosol] → ADP [cytosol] + Beta-Alanine [extracellular space] + H+ [cytosol] + Phosphate [cytosol]
   Genes: 5566632

9. Cytidine facilated transport in cytosol
   Cytidine [extracellular space] ⇌ Cytidine [cytosol]
   Genes: 5572900

10. Glucuronidated compound transport
   ATP [cytosol] + 16-Glucuronide-estriol [cytosol] + H2O [cytosol] → ADP [cytosol] + 16-Glucuronide-estriol [extracellular space] + H+ [cytosol] + Phosphate [cytosol]
   Genes: 5565387

11. Fatty acid electroneutral transport
   Hexadecanoate (n-C16:0) [cytosol] + Sodium [cytosol] ⇌ Hexadecanoate (n-C16:0) [extracellular space] + Sodium [extracellular space]
   Genes: 5564323

12. Uptake of Hexadecanoate by the enterocytes, EC 6.2.1.3
   ATP [cytosol] + Coenzyme A [cytosol] + Hexadecanoate (n-C16:0) [extracellular space] → AMP [cytosol] + Palmitoyl-CoA (n-C16:0CoA) [cytosol] + Diphosphate [cytosol]
   Genes: 5564323

13. D-fructose transport in via uniport
   D-Fructose [extracellular space] ⇌ D-Fructose [cytosol]
   Genes: 5565788 and 5564315

14. Galactose transport (uniport)
   D-Galactose [extracellular space] ⇌ D-Galactose [cytosol]
   Genes: 5565788 and 5564315

15. Inosine transport (diffusion)
   Inosine [extracellular space] ⇌ Inosine [cytosol]
   Genes: 5572900

16. L-lysine transport in via sodium symport
   L-Lysine [extracellular space] + Sodium [extracellular space] → L-Lysine [cytosol] + Sodium [cytosol]
   Genes: 5576289

17. Ornithine transport via diffusion
   Ornithine [extracellular space] → Ornithine [cytosol]
   Genes: 5575863

18. Amino Acid-Polyamine-Organocation (APC) TCDB:2.A.3.8.15
   L-Citrulline [cytosol] + Ornithine [extracellular space] ⇌ L-Citrulline [extracellular space] + Ornithine [cytosol]
   Genes: 5578015

19. Amino Acid-Polyamine-Organocation (APC) TCDB:2.A.3.8.15
   L-Citrulline [extracellular space] + Glycine [cytosol] → L-Citrulline [cytosol] + Glycine [extracellular space]
   Genes: 5578015

20. GLYt7 LPAREN 211 RPAREN r
   Chloride [extracellular space] + Glycine [extracellular space] + 2 Sodium [extracellular space] ⇌ Chloride [cytosol] + Glycine [cytosol] + 2 Sodium [cytosol]
   Genes: (5573926) or (5573926)

21. Bicarbonate transport (Cl-/HCO3- exchange)
   Chloride [cytosol] + Bicarbonate [extracellular space] ⇌ Chloride [extracellular space] + Bicarbonate [cytosol]
   Genes: (5569585) or (5569585)

22. Chloride transport via bicarbonate countertransport (2:1)
   2 Chloride [extracellular space] + Bicarbonate [cytosol] → 2 Chloride [cytosol] + Bicarbonate [extracellular space]
   Genes: (5578348) or (5578348) or (5578348)

23. K+-Cl- cotransporter (NH4+)
   Chloride [extracellular space] + Ammonium [extracellular space] ⇌ Chloride [cytosol] + Ammonium [cytosol]
   Genes: 5575390

24. K+-Cl- cotransport
   Chloride [extracellular space] + Potassium [extracellular space] ⇌ Chloride [cytosol] + Potassium [cytosol]
   Genes: 5575390

25. Na+-K+-Cl- cotransport (NH4+)
   2 Chloride [extracellular space] + Sodium [extracellular space] + Ammonium [extracellular space] ⇌ 2 Chloride [cytosol] + Sodium [cytosol] + Ammonium [cytosol]
   Genes: 5567586

26. Bicarbonate transport (HCl/NaHCO3 exchange)
   Chloride [cytosol] + H+ [cytosol] + Bicarbonate [extracellular space] + Sodium [extracellular space] ⇌ Chloride [extracellular space] + H+ [extracellular space] + Bicarbonate [cytosol] + Sodium [cytosol]
   Genes: 5573818

27. Chloride transport via oxalate countertransport (2:1)
   2 Chloride [extracellular space] + Oxalate [cytosol] → 2 Chloride [cytosol] + Oxalate [extracellular space]
   Genes: (5578348) or (5578348) or (5578348)

28. Na+-K+-Cl- cotransport
   2 Chloride [extracellular space] + Potassium [extracellular space] + Sodium [extracellular space] ⇌ 2 Chloride [cytosol] + Potassium [cytosol] + Sodium [cytosol]
   Genes: 5567586

29. Sulfate transport via chloride countertransport (2:1)
   Chloride [cytosol] + 2 Sulfate [extracellular space] → Chloride [extracellular space] + 2 Sulfate [cytosol]
   Genes: (5578348) or (5578348) or (5578348)

30. Chloride transport via hydroxide countertransport (2:1)
   2 Chloride [extracellular space] + Hydroxide ion [cytosol] → 2 Chloride [cytosol] + Hydroxide ion [extracellular space]
   Genes: 5578348

31. Chloride transport via formate countertransport (2:1)
   2 Chloride [extracellular space] + Formate [cytosol] → 2 Chloride [cytosol] + Formate [extracellular space]
   Genes: 5578348

32. HMR 9593
   Chloride [extracellular space] + L-Histidine [extracellular space] + 2 Sodium [extracellular space] → Chloride [cytosol] + L-Histidine [cytosol] + 2 Sodium [cytosol]
   Genes: 5573926

33. Chloride Transport via Hydroxide Antiport (2:1)
   2 Chloride [extracellular space] + H2O [cytosol] → 2 Chloride [cytosol] + H2O [extracellular space]
   Genes: (5578348) or (5578348) or (5578348)

34. HMR 9613
   4-Aminobutanoate [extracellular space] + Chloride [extracellular space] + 2 Sodium [extracellular space] → 4-Aminobutanoate [cytosol] + Chloride [cytosol] + 2 Sodium [cytosol]
   Genes: 5573698

35. GABA Secretion via Secretory Vesicle (ATP Driven)
   4-Aminobutanoate [cytosol] + ATP [cytosol] + H2O [cytosol] → 4-Aminobutanoate [extracellular space] + ADP [cytosol] + H+ [cytosol] + Phosphate [cytosol]
   Genes: 5566632

36. ABUTt4 LPAREN 2 RPAREN r
   4-Aminobutanoate [extracellular space] + 2 Sodium [extracellular space] ⇌ 4-Aminobutanoate [cytosol] + 2 Sodium [cytosol]
   Genes: 5573698

37. HMR 9620
   Choline [extracellular space] + Chloride [extracellular space] + Sodium [extracellular space] → Choline [cytosol] + Chloride [cytosol] + Sodium [cytosol]
   Genes: 5570620

38. Choline, sodium cotransport
   Choline [extracellular space] + Sodium [extracellular space] ⇌ Choline [cytosol] + Sodium [cytosol]
   Genes: 5570620

39. Choline uniport
   Choline [extracellular space] ⇌ Choline [cytosol]
   Genes: 5576289

40. L-aspartate transport via Na, H symport and K antiport
   L-Aspartate [extracellular space] + H+ [extracellular space] + Potassium [cytosol] + 3 Sodium [extracellular space] → L-Aspartate [cytosol] + H+ [cytosol] + Potassium [extracellular space] + 3 Sodium [cytosol]
   Genes: 5577252

41. Na+/Ca2+-K+ exchange
   Calcium [extracellular space] + Potassium [extracellular space] + 4 Sodium [cytosol] ⇌ Calcium [cytosol] + Potassium [cytosol] + 4 Sodium [extracellular space]
   Genes: (5565509) or (5565509) or (5565354 and 110680253) or (5565509)

42. Ca ATPase
   ATP [cytosol] + Calcium [cytosol] + H2O [cytosol] → ADP [cytosol] + Calcium [extracellular space] + H+ [extracellular space] + Phosphate [cytosol]
   Genes: 5566699

43. Calcium / sodium antiporter (1:3), reversible
   Calcium [cytosol] + 3 Sodium [extracellular space] ⇌ Calcium [extracellular space] + 3 Sodium [cytosol]
   Genes: 5576390

44. Na+/Ca2+-NH4+ exchange
   Calcium [extracellular space] + 4 Sodium [cytosol] + Ammonium [extracellular space] ⇌ Calcium [cytosol] + 4 Sodium [extracellular space] + Ammonium [cytosol]
   Genes: 5565354 and 110680253

45. Glutamate transport via Na, H symport and K antiport
   L-Glutamate [extracellular space] + H+ [extracellular space] + Potassium [cytosol] + 3 Sodium [extracellular space] → L-Glutamate [cytosol] + H+ [cytosol] + Potassium [extracellular space] + 3 Sodium [cytosol]
   Genes: 5577252

46. L-glutamate secretion via secretory vesicle (ATP driven), EC 3.6.3.21
   ATP [cytosol] + L-Glutamate [cytosol] + H2O [cytosol] → ADP [cytosol] + L-Glutamate [extracellular space] + H+ [cytosol] + Phosphate [cytosol]
   Genes: 5572657

47. D-aspartate transport via Na, H symport and K antiport
   D-Aspartate [extracellular space] + H+ [extracellular space] + Potassium [cytosol] + 3 Sodium [extracellular space] → D-Aspartate [cytosol] + H+ [cytosol] + Potassium [extracellular space] + 3 Sodium [cytosol]
   Genes: 5577252

48. Estrone 3-sulfate transport via bicarbonate countertransport
   Estrone 3-sulfate [extracellular space] + Bicarbonate [cytosol] ⇌ Estrone 3-sulfate [cytosol] + Bicarbonate [extracellular space]
   Genes: 5572460

49. Prostaglandin transport via bicarbonate countertransport
   Bicarbonate [cytosol] + Prostaglandin E2 [extracellular space] ⇌ Bicarbonate [extracellular space] + Prostaglandin E2 [cytosol]
   Genes: 5572460

50. Taurocholate transport via bicarbonate countertransport
   Bicarbonate [cytosol] + Taurocholic acid [extracellular space] ⇌ Bicarbonate [extracellular space] + Taurocholic acid [cytosol]
   Genes: 5572460

51. T4 transport via bicarbonate countertransport
   Bicarbonate [cytosol] + L-Thyroxine [extracellular space] ⇌ Bicarbonate [extracellular space] + L-Thyroxine [cytosol]
   Genes: 5572460

52. Estradiol glucuronide transport via bicarbonate countertransport
   17beta-estradiol 3-glucosiduronic acid [extracellular space] + Bicarbonate [cytosol] ⇌ 17beta-estradiol 3-glucosiduronic acid [cytosol] + Bicarbonate [extracellular space]
   Genes: 5572460

53. 17-beta-D-glucuronide transport (ATP-dependent)
   ATP [cytosol] + 17beta-estradiol 3-glucosiduronic acid [cytosol] + H2O [cytosol] → ADP [cytosol] + 17beta-estradiol 3-glucosiduronic acid [extracellular space] + H+ [cytosol] + Phosphate [cytosol]
   Genes: 5578230

54. T3 transport via bicarbonate countertransport
   Bicarbonate [cytosol] + Triiodothyronine [extracellular space] ⇌ Bicarbonate [extracellular space] + Triiodothyronine [cytosol]
   Genes: 5572460

55. Prostaglandine E2 transport (ATP-dependent)
   ATP [cytosol] + H2O [cytosol] + Prostaglandin E2 [cytosol] → ADP [cytosol] + H+ [cytosol] + Phosphate [cytosol] + Prostaglandin E2 [extracellular space]
   Genes: 5578230

56. Sulfate transport via bicarbonate countertransport
   2 Bicarbonate [cytosol] + Sulfate [extracellular space] → 2 Bicarbonate [extracellular space] + Sulfate [cytosol]
   Genes: 5573979

57. Secretion of Glycine  via Secretory Vesicle (ATP Driven)
   ATP [cytosol] + Glycine [cytosol] + H2O [cytosol] → ADP [cytosol] + Glycine [extracellular space] + H+ [cytosol] + Phosphate [cytosol]
   Genes: 5566632

58. Amino Acid-Polyamine-Organocation (APC) TCDB:2.A.3.8.1
   Glycine [extracellular space] + L-Tryptophan [cytosol] ⇌ Glycine [cytosol] + L-Tryptophan [extracellular space]
   Genes: 5580164

59. Amino Acid-Polyamine-Organocation (APC) TCDB:2.A.3.8.1
   Glycine [extracellular space] + L-Phenylalanine [cytosol] ⇌ Glycine [cytosol] + L-Phenylalanine [extracellular space]
   Genes: 5580164

60. Amino Acid-Polyamine-Organocation (APC) TCDB:2.A.3.8.1
   Glycine [extracellular space] + L-Tyrosine [cytosol] ⇌ Glycine [cytosol] + L-Tyrosine [extracellular space]
   Genes: 5580164

61. Amino Acid-Polyamine-Organocation (APC) TCDB:2.A.3.8.1
   Glycine [extracellular space] + L-Proline [cytosol] ⇌ Glycine [cytosol] + L-Proline [extracellular space]
   Genes: 5580164

62. Amino Acid-Polyamine-Organocation (APC) TCDB:2.A.3.8.1
   L-Asparagine [cytosol] + Glycine [extracellular space] ⇌ L-Asparagine [extracellular space] + Glycine [cytosol]
   Genes: 5580164

63. Amino Acid-Polyamine-Organocation (APC) TCDB:2.A.3.8.1
   L-Alanine [extracellular space] + L-Asparagine [cytosol] ⇌ L-Alanine [cytosol] + L-Asparagine [extracellular space]
   Genes: 5580164

64. Amino Acid-Polyamine-Organocation (APC) TCDB:2.A.3.8.1
   L-Alanine [extracellular space] + L-Methionine [cytosol] ⇌ L-Alanine [cytosol] + L-Methionine [extracellular space]
   Genes: 5580164

65. Amino Acid-Polyamine-Organocation (APC) TCDB:2.A.3.8.1
   L-Alanine [extracellular space] + L-Tryptophan [cytosol] ⇌ L-Alanine [cytosol] + L-Tryptophan [extracellular space]
   Genes: 5580164

66. Amino Acid-Polyamine-Organocation (APC) TCDB:2.A.3.8.1
   L-Alanine [extracellular space] + L-Phenylalanine [cytosol] ⇌ L-Alanine [cytosol] + L-Phenylalanine [extracellular space]
   Genes: 5580164

67. Amino Acid-Polyamine-Organocation (APC) TCDB:2.A.3.8.1
   L-Alanine [extracellular space] + L-Cysteine [cytosol] ⇌ L-Alanine [cytosol] + L-Cysteine [extracellular space]
   Genes: 5580164

68. Amino Acid-Polyamine-Organocation (APC) TCDB:2.A.3.8.1
   L-Alanine [extracellular space] + L-Leucine [cytosol] ⇌ L-Alanine [cytosol] + L-Leucine [extracellular space]
   Genes: 5580164

69. Amino Acid-Polyamine-Organocation (APC) TCDB:2.A.3.8.1
   L-Alanine [extracellular space] + L-Valine [cytosol] ⇌ L-Alanine [cytosol] + L-Valine [extracellular space]
   Genes: 5580164

70. Amino Acid-Polyamine-Organocation (APC) TCDB:2.A.3.8.1
   L-Alanine [extracellular space] + L-Isoleucine [cytosol] ⇌ L-Alanine [cytosol] + L-Isoleucine [extracellular space]
   Genes: 5580164

71. Amino Acid-Polyamine-Organocation (APC) TCDB:2.A.3.8.15
   L-Alanine [cytosol] + L-Histidine [extracellular space] → L-Alanine [extracellular space] + L-Histidine [cytosol]
   Genes: 5578015

72. Transport of Alanine via Pat4
   L-Alanine [extracellular space] ⇌ L-Alanine [cytosol]
   Genes: 5573947 and 5569198

73. Hydrolysis of Alanylalanine
   D-Alanyl-D-alanine + H2O ⇌ 2 L-Alanine  (cytosol)
   Genes: 5571265

74. Transport of L-Ornithine into the cell in exchange for L-Alanine by b0,+AT transporter at the apical surfaces of the membranes of small intestine and renal cells.
   L-Alanine [cytosol] + Ornithine [extracellular space] → L-Alanine [extracellular space] + Ornithine [cytosol]
   Genes: 5565449 and 5565450 and 5565454 and 5578089 and 5565420 and 5578015

75. Alanine-Sodium symporter
   L-Alanine [extracellular space] + Sodium [extracellular space] → L-Alanine [cytosol] + Sodium [cytosol]
   Genes: 5575863

76. Transport of L-Cystine into the cell in exchange for L-Alanine by b0,+AT transporter at the apical surfaces of the membranes of small intestine and renal cells.
   L-Alanine [cytosol] + L Cystine [extracellular space] → L-Alanine [extracellular space] + L Cystine [cytosol]
   Genes: 5565449 and 5565450 and 5565454 and 5578089 and 5565420 and 5578015

77. Amino Acid-Polyamine-Organocation (APC) TCDB:2.A.3.8.1
   L-Alanine [extracellular space] + L-Serine [cytosol] ⇌ L-Alanine [cytosol] + L-Serine [extracellular space]
   Genes: 5580164

78. Amino Acid-Polyamine-Organocation (APC) TCDB:2.A.3.8.1
   L-Alanine [extracellular space] + L-Tyrosine [cytosol] ⇌ L-Alanine [cytosol] + L-Tyrosine [extracellular space]
   Genes: 5580164

79. Amino Acid-Polyamine-Organocation (APC) TCDB:2.A.3.8.1
   L-Alanine [extracellular space] + L-Proline [cytosol] ⇌ L-Alanine [cytosol] + L-Proline [extracellular space]
   Genes: 5580164

80. Amino Acid-Polyamine-Organocation (APC) TCDB:2.A.3.8.1
   L-Alanine [extracellular space] + L-Threonine [cytosol] ⇌ L-Alanine [cytosol] + L-Threonine [extracellular space]
   Genes: 5580164

81. Amino Acid-Polyamine-Organocation (APC) TCDB:2.A.3.8.1
   L-Alanine [extracellular space] + L-Homoserine [cytosol] ⇌ L-Alanine [cytosol] + L-Homoserine [extracellular space]
   Genes: 5580164

82. Amino Acid-Polyamine-Organocation (APC) TCDB:2.A.3.8.15
   L-Alanine [cytosol] + L-Lysine [extracellular space] → L-Alanine [extracellular space] + L-Lysine [cytosol]
   Genes: 5578015

83. Amino Acid-Polyamine-Organocation (APC) TCDB:2.A.3.8.15
   L-Alanine [cytosol] + L-Arginine [extracellular space] → L-Alanine [extracellular space] + L-Arginine [cytosol]
   Genes: 5578015

84. ARGtiDF
   L-Arginine [extracellular space] ⇌ L-Arginine [cytosol]
   Genes: 5575863

85. Amino Acid-Polyamine-Organocation (APC) TCDB:2.A.3.8.15
   L-Alanine [cytosol] + L-Citrulline [extracellular space] → L-Alanine [extracellular space] + L-Citrulline [cytosol]
   Genes: 5578015

86. L-homoserine via sodium symport
   L-Homoserine [extracellular space] + Sodium [extracellular space] → L-Homoserine [cytosol] + Sodium [cytosol]
   Genes: 5575863

87. Amino Acid-Polyamine-Organocation (APC) TCDB:2.A.3.8.1
   Glycine [extracellular space] + L-Homoserine [cytosol] ⇌ Glycine [cytosol] + L-Homoserine [extracellular space]
   Genes: 5580164

88. Amino Acid-Polyamine-Organocation (APC) TCDB:2.A.3.8.1
   Glycine [extracellular space] + L-Valine [cytosol] ⇌ Glycine [cytosol] + L-Valine [extracellular space]
   Genes: 5580164

89. Amino Acid-Polyamine-Organocation (APC) TCDB:2.A.3.8.1
   Glycine [extracellular space] + L-Isoleucine [cytosol] ⇌ Glycine [cytosol] + L-Isoleucine [extracellular space]
   Genes: 5580164

90. Amino Acid-Polyamine-Organocation (APC) TCDB:2.A.3.8.15
   Glycine [cytosol] + L-Histidine [extracellular space] → Glycine [extracellular space] + L-Histidine [cytosol]
   Genes: 5578015

91. Amino Acid-Polyamine-Organocation (APC) TCDB:2.A.3.8.1
   L-Glutamine [cytosol] + Glycine [extracellular space] ⇌ L-Glutamine [extracellular space] + Glycine [cytosol]
   Genes: 5580164

92. Amino Acid-Polyamine-Organocation (APC) TCDB:2.A.3.8.1
   L-Glutamine [extracellular space] + L-Leucine [cytosol] ⇌ L-Glutamine [cytosol] + L-Leucine [extracellular space]
   Genes: 5580164

93. Amino Acid-Polyamine-Organocation (APC) TCDB:2.A.3.8.1
   L-Glutamine [extracellular space] + L-Proline [cytosol] ⇌ L-Glutamine [cytosol] + L-Proline [extracellular space]
   Genes: 5580164

94. Amino Acid-Polyamine-Organocation (APC) TCDB:2.A.3.8.1
   L-Glutamine [extracellular space] + L-Valine [cytosol] ⇌ L-Glutamine [cytosol] + L-Valine [extracellular space]
   Genes: 5580164

95. Amino Acid-Polyamine-Organocation (APC) TCDB:2.A.3.8.1
   L-Glutamine [extracellular space] + L-Isoleucine [cytosol] ⇌ L-Glutamine [cytosol] + L-Isoleucine [extracellular space]
   Genes: 5580164

96. Amino Acid-Polyamine-Organocation (APC) TCDB:2.A.3.8.15
   L-Glutamine [cytosol] + Ornithine [extracellular space] → L-Glutamine [extracellular space] + Ornithine [cytosol]
   Genes: 5578015

97. Amino Acid-Polyamine-Organocation (APC) TCDB:2.A.3.8.1
   L-Glutamine [extracellular space] + L-Methionine [cytosol] ⇌ L-Glutamine [cytosol] + L-Methionine [extracellular space]
   Genes: 5580164

98. Amino Acid-Polyamine-Organocation (APC) TCDB:2.A.3.8.15
   L-Citrulline [extracellular space] + L-Glutamine [cytosol] → L-Citrulline [cytosol] + L-Glutamine [extracellular space]
   Genes: 5578015

99. Amino Acid-Polyamine-Organocation (APC) TCDB:2.A.3.8.1
   L-Glutamine [extracellular space] + L-Tryptophan [cytosol] ⇌ L-Glutamine [cytosol] + L-Tryptophan [extracellular space]
   Genes: 5580164

100. Amino Acid-Polyamine-Organocation (APC) TCDB:2.A.3.8.1
   L-Glutamine [extracellular space] + L-Phenylalanine [cytosol] ⇌ L-Glutamine [cytosol] + L-Phenylalanine [extracellular space]
   Genes: 5580164

101. Amino Acid-Polyamine-Organocation (APC) TCDB:2.A.3.8.1
   L-Glutamine [extracellular space] + L-Tyrosine [cytosol] ⇌ L-Glutamine [cytosol] + L-Tyrosine [extracellular space]
   Genes: 5580164

102. Amino Acid-Polyamine-Organocation (APC) TCDB:2.A.3.8.1
   L-Asparagine [cytosol] + L-Glutamine [extracellular space] ⇌ L-Asparagine [extracellular space] + L-Glutamine [cytosol]
   Genes: 5580164

103. Amino Acid-Polyamine-Organocation (APC) TCDB:2.A.3.8.1
   L-Asparagine [cytosol] + L-Methionine [extracellular space] ⇌ L-Asparagine [extracellular space] + L-Methionine [cytosol]
   Genes: 5580164

104. Amino Acid-Polyamine-Organocation (APC) TCDB:2.A.3.8.1
   L-Asparagine [cytosol] + L-Tryptophan [extracellular space] ⇌ L-Asparagine [extracellular space] + L-Tryptophan [cytosol]
   Genes: 5580164

105. Transport of L-Asparagine into the cell and efflux of L-Phenylalanine out of the cell by LAT2 on the basolateral surfaces of kidney and intestine and Amino Acid-Polyamine-Organocation (APC) TCDB:2.A.3.8.1
   L-Asparagine [extracellular space] + L-Phenylalanine [cytosol] ⇌ L-Asparagine [cytosol] + L-Phenylalanine [extracellular space]
   Genes: 5580164

106. Amino Acid-Polyamine-Organocation (APC) TCDB:2.A.3.8.1
   L-Asparagine [cytosol] + L-Tyrosine [extracellular space] ⇌ L-Asparagine [extracellular space] + L-Tyrosine [cytosol]
   Genes: 5580164

107. Amino Acid-Polyamine-Organocation (APC) TCDB:2.A.3.8.1
   L-Asparagine [cytosol] + L-Cysteine [extracellular space] ⇌ L-Asparagine [extracellular space] + L-Cysteine [cytosol]
   Genes: 5580164

108. Amino Acid-Polyamine-Organocation (APC) TCDB:2.A.3.8.1
   L-Asparagine [cytosol] + L-Proline [extracellular space] ⇌ L-Asparagine [extracellular space] + L-Proline [cytosol]
   Genes: 5580164

109. Amino Acid-Polyamine-Organocation (APC) TCDB:2.A.3.8.1
   L-Asparagine [cytosol] + L-Serine [extracellular space] ⇌ L-Asparagine [extracellular space] + L-Serine [cytosol]
   Genes: 5580164

110. Amino Acid-Polyamine-Organocation (APC) TCDB:2.A.3.8.1
   L-Asparagine [cytosol] + L-Leucine [extracellular space] ⇌ L-Asparagine [extracellular space] + L-Leucine [cytosol]
   Genes: 5580164

111. Amino Acid-Polyamine-Organocation (APC) TCDB:2.A.3.8.1
   L-Asparagine [extracellular space] + L-Valine [cytosol] ⇌ L-Asparagine [cytosol] + L-Valine [extracellular space]
   Genes: 5580164

112. Amino Acid-Polyamine-Organocation (APC) TCDB:2.A.3.8.15
   L-Asparagine [cytosol] + L-Lysine [extracellular space] → L-Asparagine [extracellular space] + L-Lysine [cytosol]
   Genes: 5578015

113. Amino Acid-Polyamine-Organocation (APC) TCDB:2.A.3.8.1
   L-Asparagine [extracellular space] + L-Threonine [cytosol] ⇌ L-Asparagine [cytosol] + L-Threonine [extracellular space]
   Genes: 5580164

114. Amino Acid-Polyamine-Organocation (APC) TCDB:2.A.3.8.15
   L-Asparagine [cytosol] + Ornithine [extracellular space] → L-Asparagine [extracellular space] + Ornithine [cytosol]
   Genes: 5578015

115. Amino Acid-Polyamine-Organocation (APC) TCDB:2.A.3.8.1
   L-Asparagine [extracellular space] + L-Homoserine [cytosol] ⇌ L-Asparagine [cytosol] + L-Homoserine [extracellular space]
   Genes: 5580164

116. Amino Acid-Polyamine-Organocation (APC) TCDB:2.A.3.8.15
   L-Asparagine [cytosol] + L-Histidine [extracellular space] → L-Asparagine [extracellular space] + L-Histidine [cytosol]
   Genes: 5578015

117. Amino Acid-Polyamine-Organocation (APC) TCDB:2.A.3.8.1
   L-Asparagine [extracellular space] + L-Isoleucine [cytosol] ⇌ L-Asparagine [cytosol] + L-Isoleucine [extracellular space]
   Genes: 5580164

118. Amino Acid-Polyamine-Organocation (APC) TCDB:2.A.3.8.15
   L-Asparagine [cytosol] + L-Citrulline [extracellular space] → L-Asparagine [extracellular space] + L-Citrulline [cytosol]
   Genes: 5578015

119. Amino Acid-Polyamine-Organocation (APC) TCDB:2.A.3.8.15
   L-Arginine [extracellular space] + L-Asparagine [cytosol] → L-Arginine [cytosol] + L-Asparagine [extracellular space]
   Genes: 5578015

120. Amino Acid-Polyamine-Organocation (APC) TCDB:2.A.3.8.1
   L-Isoleucine [cytosol] + L-Tryptophan [extracellular space] ⇌ L-Isoleucine [extracellular space] + L-Tryptophan [cytosol]
   Genes: 5580164

121. Transport of L-Isoleucine into the cell and efflux of L-Phenylalanine out of the cell by LAT2 on the basolateral surfaces of kidney and intestine and Amino Acid-Polyamine-Organocation (APC) TCDB:2.A.3.8.1
   L-Isoleucine [extracellular space] + L-Phenylalanine [cytosol] ⇌ L-Isoleucine [cytosol] + L-Phenylalanine [extracellular space]
   Genes: 5580164

122. Amino Acid-Polyamine-Organocation (APC) TCDB:2.A.3.8.1
   L-Isoleucine [cytosol] + L-Tyrosine [extracellular space] ⇌ L-Isoleucine [extracellular space] + L-Tyrosine [cytosol]
   Genes: 5580164

123. Amino Acid-Polyamine-Organocation (APC) TCDB:2.A.3.8.1
   L-Cysteine [extracellular space] + L-Isoleucine [cytosol] ⇌ L-Cysteine [cytosol] + L-Isoleucine [extracellular space]
   Genes: 5580164

124. Amino Acid-Polyamine-Organocation (APC) TCDB:2.A.3.8.1
   L-Cysteine [cytosol] + L-Serine [extracellular space] ⇌ L-Cysteine [extracellular space] + L-Serine [cytosol]
   Genes: 5580164

125. Amino Acid-Polyamine-Organocation (APC) TCDB:2.A.3.8.1
   L-Cysteine [cytosol] + L-Tryptophan [extracellular space] ⇌ L-Cysteine [extracellular space] + L-Tryptophan [cytosol]
   Genes: 5580164

126. Transport of L-Cysteine into the cell and efflux of L-Phenylalanine out of the cell by LAT2 on the basolateral surfaces of kidney and intestine and Amino Acid-Polyamine-Organocation (APC) TCDB:2.A.3.8.1
   L-Cysteine [extracellular space] + L-Phenylalanine [cytosol] ⇌ L-Cysteine [cytosol] + L-Phenylalanine [extracellular space]
   Genes: 5580164

127. Amino Acid-Polyamine-Organocation (APC) TCDB:2.A.3.8.15
   L-Cysteine [cytosol] + L-Lysine [extracellular space] → L-Cysteine [extracellular space] + L-Lysine [cytosol]
   Genes: 5578015

128. Amino Acid-Polyamine-Organocation (APC) TCDB:2.A.3.8.1
   L-Cysteine [cytosol] + L-Methionine [extracellular space] ⇌ L-Cysteine [extracellular space] + L-Methionine [cytosol]
   Genes: 5580164

129. Amino Acid-Polyamine-Organocation (APC) TCDB:2.A.3.8.1
   L-Cysteine [cytosol] + L-Tyrosine [extracellular space] ⇌ L-Cysteine [extracellular space] + L-Tyrosine [cytosol]
   Genes: 5580164

130. Amino Acid-Polyamine-Organocation (APC) TCDB:2.A.3.8.1
   L-Cysteine [extracellular space] + L-Leucine [cytosol] ⇌ L-Cysteine [cytosol] + L-Leucine [extracellular space]
   Genes: 5580164

131. Amino Acid-Polyamine-Organocation (APC) TCDB:2.A.3.8.15
   L-Arginine [extracellular space] + L-Cysteine [cytosol] → L-Arginine [cytosol] + L-Cysteine [extracellular space]
   Genes: 5578015

132. Amino Acid-Polyamine-Organocation (APC) TCDB:2.A.3.8.1
   L-Cysteine [extracellular space] + L-Proline [cytosol] ⇌ L-Cysteine [cytosol] + L-Proline [extracellular space]
   Genes: 5580164

133. Amino Acid-Polyamine-Organocation (APC) TCDB:2.A.3.8.15
   L-Cysteine [cytosol] + Ornithine [extracellular space] → L-Cysteine [extracellular space] + Ornithine [cytosol]
   Genes: 5578015

134. Amino Acid-Polyamine-Organocation (APC) TCDB:2.A.3.8.1
   L-Cysteine [extracellular space] + L-Valine [cytosol] ⇌ L-Cysteine [cytosol] + L-Valine [extracellular space]
   Genes: 5580164

135. Amino Acid-Polyamine-Organocation (APC) TCDB:2.A.3.8.15
   L-Cysteine [cytosol] + L-Histidine [extracellular space] → L-Cysteine [extracellular space] + L-Histidine [cytosol]
   Genes: 5578015

136. Amino Acid-Polyamine-Organocation (APC) TCDB:2.A.3.8.1
   L-Cysteine [extracellular space] + L-Threonine [cytosol] ⇌ L-Cysteine [cytosol] + L-Threonine [extracellular space]
   Genes: 5580164

137. Amino Acid-Polyamine-Organocation (APC) TCDB:2.A.3.8.1
   L-Cysteine [extracellular space] + L-Homoserine [cytosol] ⇌ L-Cysteine [cytosol] + L-Homoserine [extracellular space]
   Genes: 5580164

138. Amino Acid-Polyamine-Organocation (APC) TCDB:2.A.3.8.15
   L-Citrulline [extracellular space] + L-Cysteine [cytosol] → L-Citrulline [cytosol] + L-Cysteine [extracellular space]
   Genes: 5578015

139. Amino Acid-Polyamine-Organocation (APC) TCDB:2.A.3.8.1
   L-Homoserine [cytosol] + L-Serine [extracellular space] ⇌ L-Homoserine [extracellular space] + L-Serine [cytosol]
   Genes: 5580164

140. Amino Acid-Polyamine-Organocation (APC) TCDB:2.A.3.8.1
   L-Homoserine [cytosol] + L-Tryptophan [extracellular space] ⇌ L-Homoserine [extracellular space] + L-Tryptophan [cytosol]
   Genes: 5580164

141. Amino Acid-Polyamine-Organocation (APC) TCDB:2.A.3.8.1
   L-Glutamine [extracellular space] + L-Homoserine [cytosol] ⇌ L-Glutamine [cytosol] + L-Homoserine [extracellular space]
   Genes: 5580164

142. Amino Acid-Polyamine-Organocation (APC) TCDB:2.A.3.8.15
   L-Glutamine [cytosol] + L-Lysine [extracellular space] → L-Glutamine [extracellular space] + L-Lysine [cytosol]
   Genes: 5578015

143. Amino Acid-Polyamine-Organocation (APC) TCDB:2.A.3.8.15
   L-Arginine [extracellular space] + L-Glutamine [cytosol] → L-Arginine [cytosol] + L-Glutamine [extracellular space]
   Genes: 5578015

144. Amino Acid-Polyamine-Organocation (APC) TCDB:2.A.3.8.15
   L-Glutamine [cytosol] + L-Histidine [extracellular space] → L-Glutamine [extracellular space] + L-Histidine [cytosol]
   Genes: 5578015

145. Amino Acid-Polyamine-Organocation (APC) TCDB:2.A.3.8.1
   L-Homoserine [cytosol] + L-Methionine [extracellular space] ⇌ L-Homoserine [extracellular space] + L-Methionine [cytosol]
   Genes: 5580164

146. Amino Acid-Polyamine-Organocation (APC) TCDB:2.A.3.8.1
   L-Homoserine [cytosol] + L-Phenylalanine [extracellular space] ⇌ L-Homoserine [extracellular space] + L-Phenylalanine [cytosol]
   Genes: 5580164

147. Amino Acid-Polyamine-Organocation (APC) TCDB:2.A.3.8.1
   L-Homoserine [cytosol] + L-Tyrosine [extracellular space] ⇌ L-Homoserine [extracellular space] + L-Tyrosine [cytosol]
   Genes: 5580164

148. Amino Acid-Polyamine-Organocation (APC) TCDB:2.A.3.8.1
   L-Homoserine [cytosol] + L-Leucine [extracellular space] ⇌ L-Homoserine [extracellular space] + L-Leucine [cytosol]
   Genes: 5580164

149. Amino Acid-Polyamine-Organocation (APC) TCDB:2.A.3.8.1
   L-Homoserine [cytosol] + L-Proline [extracellular space] ⇌ L-Homoserine [extracellular space] + L-Proline [cytosol]
   Genes: 5580164

150. Amino Acid-Polyamine-Organocation (APC) TCDB:2.A.3.8.1
   L-Homoserine [cytosol] + L-Valine [extracellular space] ⇌ L-Homoserine [extracellular space] + L-Valine [cytosol]
   Genes: 5580164

151. Amino Acid-Polyamine-Organocation (APC) TCDB:2.A.3.8.1
   L-Homoserine [cytosol] + L-Threonine [extracellular space] ⇌ L-Homoserine [extracellular space] + L-Threonine [cytosol]
   Genes: 5580164

152. Amino Acid-Polyamine-Organocation (APC) TCDB:2.A.3.8.1
   L-Homoserine [extracellular space] + L-Isoleucine [cytosol] ⇌ L-Homoserine [cytosol] + L-Isoleucine [extracellular space]
   Genes: 5580164

153. Amino Acid-Polyamine-Organocation (APC) TCDB:2.A.3.8.15
   L-Homoserine [cytosol] + Ornithine [extracellular space] → L-Homoserine [extracellular space] + Ornithine [cytosol]
   Genes: 5578015

154. Amino Acid-Polyamine-Organocation (APC) TCDB:2.A.3.8.15
   L-Homoserine [cytosol] + L-Lysine [extracellular space] → L-Homoserine [extracellular space] + L-Lysine [cytosol]
   Genes: 5578015

155. Amino Acid-Polyamine-Organocation (APC) TCDB:2.A.3.8.15
   L-Arginine [extracellular space] + L-Homoserine [cytosol] → L-Arginine [cytosol] + L-Homoserine [extracellular space]
   Genes: 5578015

156. Amino Acid-Polyamine-Organocation (APC) TCDB:2.A.3.8.15
   L-Histidine [extracellular space] + L-Homoserine [cytosol] → L-Histidine [cytosol] + L-Homoserine [extracellular space]
   Genes: 5578015

157. Amino Acid-Polyamine-Organocation (APC) TCDB:2.A.3.8.15
   L-Citrulline [extracellular space] + L-Homoserine [cytosol] → L-Citrulline [cytosol] + L-Homoserine [extracellular space]
   Genes: 5578015

158. Transport of L-Isoleucine by LAT1 in association with 4F2hc, across the apical surface of the memebranes and Amino Acid-Polyamine-Organocation (APC) TCDB:2.A.3.8.1
   L-Isoleucine [extracellular space] + L-Leucine [cytosol] ⇌ L-Isoleucine [cytosol] + L-Leucine [extracellular space]
   Genes: 5580164

159. Amino Acid-Polyamine-Organocation (APC) TCDB:2.A.3.8.1
   L-Isoleucine [cytosol] + L-Proline [extracellular space] ⇌ L-Isoleucine [extracellular space] + L-Proline [cytosol]
   Genes: 5580164

160. Amino Acid-Polyamine-Organocation (APC) TCDB:2.A.3.8.1
   L-Isoleucine [cytosol] + L-Valine [extracellular space] ⇌ L-Isoleucine [extracellular space] + L-Valine [cytosol]
   Genes: 5580164

161. Amino Acid-Polyamine-Organocation (APC) TCDB:2.A.3.8.1
   L-Isoleucine [cytosol] + L-Threonine [extracellular space] ⇌ L-Isoleucine [extracellular space] + L-Threonine [cytosol]
   Genes: 5580164

162. Amino Acid-Polyamine-Organocation (APC) TCDB:2.A.3.8.1
   L-Isoleucine [cytosol] + L-Serine [extracellular space] ⇌ L-Isoleucine [extracellular space] + L-Serine [cytosol]
   Genes: 5580164

163. Amino Acid-Polyamine-Organocation (APC) TCDB:2.A.3.8.1
   L-Isoleucine [cytosol] + L-Methionine [extracellular space] ⇌ L-Isoleucine [extracellular space] + L-Methionine [cytosol]
   Genes: 5580164

164. Amino Acid-Polyamine-Organocation (APC) TCDB:2.A.3.8.1
   L-Methionine [cytosol] + L-Serine [extracellular space] ⇌ L-Methionine [extracellular space] + L-Serine [cytosol]
   Genes: 5580164

165. Amino Acid-Polyamine-Organocation (APC) TCDB:2.A.3.8.1
   L-Methionine [extracellular space] + L-Tryptophan [cytosol] ⇌ L-Methionine [cytosol] + L-Tryptophan [extracellular space]
   Genes: 5580164

166. Amino Acid-Polyamine-Organocation (APC) TCDB:2.A.3.8.1
   L-Methionine [extracellular space] + L-Valine [cytosol] ⇌ L-Methionine [cytosol] + L-Valine [extracellular space]
   Genes: 5580164

167. Amino Acid-Polyamine-Organocation (APC) TCDB:2.A.3.8.15
   L-Citrulline [extracellular space] + L-Methionine [cytosol] → L-Citrulline [cytosol] + L-Methionine [extracellular space]
   Genes: 5578015

168. L-methionine transport in via sodium symport
   L-Methionine [extracellular space] + Sodium [extracellular space] → L-Methionine [cytosol] + Sodium [cytosol]
   Genes: 5576289

169. Amino Acid-Polyamine-Organocation (APC) TCDB:2.A.3.8.1
   Glycine [extracellular space] + L-Methionine [cytosol] ⇌ Glycine [cytosol] + L-Methionine [extracellular space]
   Genes: 5580164

170. Hydrolysis of Glycylleucine in the small intestine for cellular uptake, EC 3.4.11.2
   Glycylleucine + H2O ⇌ Glycine + L-Leucine  (cytosol)
   Genes: (5566575) or (5571265)

171. Hydrolysis of Prolylglycine in the small intestine for cellular uptake, EC 3.4.13.18
   Glycylproline + H2O ⇌ Glycine + L-Proline  (cytosol)
   Genes: 5571208

172. Amino Acid-Polyamine-Organocation (APC) TCDB:2.A.3.8.1
   Glycine [extracellular space] + L-Leucine [cytosol] ⇌ Glycine [cytosol] + L-Leucine [extracellular space]
   Genes: 5580164

173. Amino Acid-Polyamine-Organocation (APC) TCDB:2.A.3.8.15
   Glycine [cytosol] + L-Lysine [extracellular space] → Glycine [extracellular space] + L-Lysine [cytosol]
   Genes: 5578015

174. Amino Acid-Polyamine-Organocation (APC) TCDB:2.A.3.8.15
   L-Arginine [extracellular space] + Glycine [cytosol] → L-Arginine [cytosol] + Glycine [extracellular space]
   Genes: 5578015

175. Amino Acid-Polyamine-Organocation (APC) TCDB:2.A.3.8.15
   Glycine [cytosol] + Ornithine [extracellular space] → Glycine [extracellular space] + Ornithine [cytosol]
   Genes: 5578015

176. Amino Acid-Polyamine-Organocation (APC) TCDB:2.A.3.8.1
   L-Leucine [cytosol] + L-Serine [extracellular space] ⇌ L-Leucine [extracellular space] + L-Serine [cytosol]
   Genes: 5580164

177. Amino Acid-Polyamine-Organocation (APC) TCDB:2.A.3.8.1
   L-Leucine [cytosol] + L-Tryptophan [extracellular space] ⇌ L-Leucine [extracellular space] + L-Tryptophan [cytosol]
   Genes: 5580164

178. Amino Acid-Polyamine-Organocation (APC) TCDB:2.A.3.8.1
   L-Leucine [extracellular space] + L-Threonine [cytosol] ⇌ L-Leucine [cytosol] + L-Threonine [extracellular space]
   Genes: 5580164

179. Amino Acid-Polyamine-Organocation (APC) TCDB:2.A.3.8.15
   L-Leucine [cytosol] + L-Lysine [extracellular space] → L-Leucine [extracellular space] + L-Lysine [cytosol]
   Genes: 5578015

180. L-leucine transport in via sodium symport
   L-Leucine [extracellular space] + Sodium [extracellular space] → L-Leucine [cytosol] + Sodium [cytosol]
   Genes: 5575863

181. Amino Acid-Polyamine-Organocation (APC) TCDB:2.A.3.8.15
   L-Arginine [extracellular space] + L-Leucine [cytosol] → L-Arginine [cytosol] + L-Leucine [extracellular space]
   Genes: 5578015

182. Transport of L-Leucine into the cell and efflux of L-Phenylalanine out of the cell by LAT2 on the basolateral surfaces of kidney and intestine and Amino Acid-Polyamine-Organocation (APC) TCDB:2.A.3.8.1
   L-Leucine [extracellular space] + L-Phenylalanine [cytosol] ⇌ L-Leucine [cytosol] + L-Phenylalanine [extracellular space]
   Genes: 5580164

183. Amino Acid-Polyamine-Organocation (APC) TCDB:2.A.3.8.15
   L-Histidine [extracellular space] + L-Leucine [cytosol] → L-Histidine [cytosol] + L-Leucine [extracellular space]
   Genes: 5578015

184. Amino Acid-Polyamine-Organocation (APC) TCDB:2.A.3.8.1
   L-Leucine [cytosol] + L-Tyrosine [extracellular space] ⇌ L-Leucine [extracellular space] + L-Tyrosine [cytosol]
   Genes: 5580164

185. Amino Acid-Polyamine-Organocation (APC) TCDB:2.A.3.8.1
   L-Leucine [extracellular space] + L-Proline [cytosol] ⇌ L-Leucine [cytosol] + L-Proline [extracellular space]
   Genes: 5580164

186. Amino Acid-Polyamine-Organocation (APC) TCDB:2.A.3.8.15
   L-Citrulline [extracellular space] + L-Leucine [cytosol] → L-Citrulline [cytosol] + L-Leucine [extracellular space]
   Genes: 5578015

187. Transport of L-Valine by LAT1 in association with 4F2hc, across the apical surface of the memebranes and Amino Acid-Polyamine-Organocation (APC) TCDB:2.A.3.8.1
   L-Leucine [cytosol] + L-Valine [extracellular space] ⇌ L-Leucine [extracellular space] + L-Valine [cytosol]
   Genes: 5580164